Cardiolipin Biosynthesis CL(a-15:0/17:0/18:0/i-21:0) (SMP0664957)

Organism: Rattus norvegicus
Category: Metabolite Pathway / Metabolic
Propagated by homology from SMP0224445

Summary
Cardiolipin (CL) is an important component of the inner mitochondrial membrane where it constitutes about 20% of the total lipid composition. It is essential for the optimal function of numerous enzymes that are involved in mitochondrial energy metabolism (Wikipedia). Cardiolipin biosynthesis occurs mainly in the mitochondria, but there also exists an alternative synthesis route for CDP-diacylglycerol that takes place in the endoplasmic reticulum. This second route may supplement this pathway. All membrane-localized enzymes are coloured dark green in the image. First, dihydroxyacetone phosphate (or glycerone phosphate) from glycolysis is used by the cytosolic enzyme glycerol-3-phosphate dehydrogenase [NAD(+)] to synthesize sn-glycerol 3-phosphate. Second, the mitochondrial outer membrane enzyme glycerol-3-phosphate acyltransferase esterifies an acyl-group to the sn-1 position of sn-glycerol 3-phosphate to form 1-acyl-sn-glycerol 3-phosphate (lysophosphatidic acid or LPA). Third, the enzyme 1-acyl-sn-glycerol-3-phosphate acyltransferase converts LPA into phosphatidic acid (PA or 1,2-diacyl-sn-glycerol 3-phosphate) by esterifying an acyl-group to the sn-2 position of the glycerol backbone. PA is then transferred to the inner mitochondrial membrane to continue cardiolipin synthesis. Fourth, magnesium-dependent phosphatidate cytidylyltransferase catalyzes the conversion of PA into CDP-diacylglycerol. Fifth, CDP-diacylglycerol--glycerol-3-phosphate 3-phosphatidyltransferase synthesizes phosphatidylglycerophosphate (PGP). Sixth, phosphatidylglycerophosphatase and protein-tyrosine phosphatase dephosphorylates PGP to form phosphatidylglycerol (PG). Last, cardiolipin synthase catalyzes the synthesis of cardiolipin by transferring a phosphatidyl group from a second CDP-diacylglycerol to PG. It requires a divalent metal cation cofactor.

References
PMID 15057822, PMID 22673903, PMID 15489334, PMID 15632090